Model Exported from COBRA Toolbox (CarolinSchulte/bacteroid-metabolism): Demand reactions
Organism: an organism or community that the file does not name
9 reactions.

- L-Alanine [cytosol_0] → L-Alanine [extracellular_0]. demand reaction for L-alanine, no gene assigned.
- L-Aspartate [cytosol_0] → L-Aspartate [extracellular_0]. demand reaction for L-aspartate, no gene assigned.
Boundary reactions, cytosol_0, leaves the system: Triphosphate; Palmitate; Homospermidine; Poly-beta-hydroxybutyrate; Phosphatidylglycerol-1-palmitoleoyl-2-palmitic; Oxidized glutathione; Glycogen.